Lysine degradation - Erythrobacter sp. 3-20A1M
KEGG pathway eryz00310
Organism: Erythrobacter sp. 3-20A1M (Prokaryotes > Bacteria > Alphaproteobacteria > Erythrobacter)
The steps and any description are KEGG's general ones. This genome's genes are matched to them by orthology.
Only part of this genome's gene assignments is listed here.
Class: Metabolism > Amino acid metabolism

## Reactions
5-Oxopentanoate <=> Glutarate. 5-Oxopentanoate + NAD+ + H2O <=> Glutarate + NADH + H+ (R02401, EC 1.2.1.20). Catalysed by succinate-semialdehyde dehydrogenase / glutarate-semialdehyde dehydrogenase: F7D01_07560, F7D01_09970.
Glutaryl-CoA => Crotonoyl-CoA. Glutaryl-CoA + Electron-transferring flavoprotein <=> Crotonoyl-CoA + Reduced electron-transferring flavoprotein + CO2 (R02488, EC 1.3.8.6). Catalysed by glutaryl-CoA dehydrogenase: F7D01_02445.
Acetoacetyl-CoA => Acetyl-CoA. 2 Acetyl-CoA <=> CoA + Acetoacetyl-CoA (R00238, EC 2.3.1.9). Catalysed by acetyl-CoA C-acetyltransferase: F7D01_02465, F7D01_14195.
L-Lysine <=> D-Lysine (R00460, EC 5.1.1.10). Catalysed by amino-acid racemase: F7D01_04020.
[Dihydrolipoyllysine-residue succinyltransferase] S-glutaryldihydrolipoyllysine => Glutaryl-CoA. Glutaryl-CoA + Enzyme N6-(dihydrolipoyl)lysine <=> CoA + [Dihydrolipoyllysine-residue succinyltransferase] S-glutaryldihydrolipoyllysine (R02571, EC 2.3.1.61). Catalysed by 2-oxoglutarate dehydrogenase E2 component (dihydrolipoamide succinyltransferase): odhB (F7D01_01305).
Enzyme N6-(dihydrolipoyl)lysine => Enzyme N6-(lipoyl)lysine. Enzyme N6-(dihydrolipoyl)lysine + NAD+ <=> Enzyme N6-(lipoyl)lysine + NADH + H+ (R07618, EC 1.8.1.4). Catalysed by dihydrolipoyl dehydrogenase: lpdA (F7D01_01310), lpdA (F7D01_14680).
